The Consensus Genome-Scale Metabolic Model of Yeast (hongzhonglu/digital_cell_course): SLIME reaction (part 1 of 2)
Organism: Saccharomyces cerevisiae S288C
188 reactions.

reaction | equation | compartment | EC | gene rule | PMID
r_1449: inositol-P-ceramide B' (C24) [Golgi] SLIME rxn | inositol-P-ceramide B' (C24) [Golgi] → 0.910264 inositol-P-ceramide backbone [Golgi] + 0.284483 C18:0 chain [cytoplasm] + 0.368644 C24:0 chain [cytoplasm] | several | - | - | -
r_4065: lipid chain pseudoreaction | 0.00808584 C16:0 chain + 0.0237302 C16:1 chain + 0.00226632 C18:0 chain + 0.00870664 C18:1 chain → lipid chain | cytoplasm | - | - | -
r_1450: inositol-P-ceramide B' (C26) [Golgi] SLIME rxn | inositol-P-ceramide B' (C26) [Golgi] → 0.938317 inositol-P-ceramide backbone [Golgi] + 0.284483 C18:0 chain [cytoplasm] + 0.396698 C26:0 chain [cytoplasm] | several | - | - | -
r_1451: inositol-P-ceramide C (C24) [Golgi] SLIME rxn | inositol-P-ceramide C (C24) [Golgi] → 0.926263 inositol-P-ceramide backbone [Golgi] + 0.284483 C18:0 chain [cytoplasm] + 0.368644 C24:0 chain [cytoplasm] | several | - | - | -
r_1452: inositol-P-ceramide C (C26) [Golgi] SLIME rxn | inositol-P-ceramide C (C26) [Golgi] → 0.954317 inositol-P-ceramide backbone [Golgi] + 0.284483 C18:0 chain [cytoplasm] + 0.396698 C26:0 chain [cytoplasm] | several | - | - | -
r_1453: inositol-P-ceramide A (C24) [Golgi] SLIME rxn | inositol-P-ceramide A (C24) [Golgi] → 0.894264 inositol-P-ceramide backbone [Golgi] + 0.284483 C18:0 chain [cytoplasm] + 0.368644 C24:0 chain [cytoplasm] | several | - | - | -
r_1454: inositol-P-ceramide A (C26) [Golgi] SLIME rxn | inositol-P-ceramide A (C26) [Golgi] → 0.922318 inositol-P-ceramide backbone [Golgi] + 0.284483 C18:0 chain [cytoplasm] + 0.396698 C26:0 chain [cytoplasm] | several | - | - | -
r_1455: inositol-P-ceramide B (C24) [Golgi] SLIME rxn | inositol-P-ceramide B (C24) [Golgi] → 0.910264 inositol-P-ceramide backbone [Golgi] + 0.284483 C18:0 chain [cytoplasm] + 0.368644 C24:0 chain [cytoplasm] | several | - | - | -
r_1456: inositol-P-ceramide B (C26) [Golgi] SLIME rxn | inositol-P-ceramide B (C26) [Golgi] → 0.938317 inositol-P-ceramide backbone [Golgi] + 0.284483 C18:0 chain [cytoplasm] + 0.396698 C26:0 chain [cytoplasm] | several | - | - | -
r_1457: inositol-P-ceramide D (C24) [Golgi] SLIME rxn | inositol-P-ceramide D (C24) [Golgi] → 0.942262 inositol-P-ceramide backbone [Golgi] + 0.284483 C18:0 chain [cytoplasm] + 0.368644 C24:0 chain [cytoplasm] | several | - | - | -
r_1458: inositol-P-ceramide D (C26) [Golgi] SLIME rxn | inositol-P-ceramide D (C26) [Golgi] → 0.970316 inositol-P-ceramide backbone [Golgi] + 0.284483 C18:0 chain [cytoplasm] + 0.396698 C26:0 chain [cytoplasm] | several | - | - | -
r_1479: inositol phosphomannosylinositol phosphoceramide A (C24) [Golgi] SLIME rxn | inositol phosphomannosylinositol phosphoceramide A (C24) [Golgi] → 1.29853 inositol phosphomannosylinositol phosphoceramide backbone [Golgi] + 0.284483 C18:0 chain [cytoplasm] + 0.368644 C24:0 chain [cytoplasm] | several | - | - | -
r_1480: inositol phosphomannosylinositol phosphoceramide A (C26) [Golgi] SLIME rxn | inositol phosphomannosylinositol phosphoceramide A (C26) [Golgi] → 1.32658 inositol phosphomannosylinositol phosphoceramide backbone [Golgi] + 0.284483 C18:0 chain [cytoplasm] + 0.396698 C26:0 chain [cytoplasm] | several | - | - | -
r_1481: inositol phosphomannosylinositol phosphoceramide B' (C24) [Golgi] SLIME rxn | inositol phosphomannosylinositol phosphoceramide B' (C24) [Golgi] → 1.31453 inositol phosphomannosylinositol phosphoceramide backbone [Golgi] + 0.284483 C18:0 chain [cytoplasm] + 0.368644 C24:0 chain [cytoplasm] | several | - | - | -
r_1482: inositol phosphomannosylinositol phosphoceramide B' (C26) [Golgi] SLIME rxn | inositol phosphomannosylinositol phosphoceramide B' (C26) [Golgi] → 1.34258 inositol phosphomannosylinositol phosphoceramide backbone [Golgi] + 0.284483 C18:0 chain [cytoplasm] + 0.396698 C26:0 chain [cytoplasm] | several | - | - | -
r_1483: inositol phosphomannosylinositol phosphoceramide B (C24) [Golgi] SLIME rxn | inositol phosphomannosylinositol phosphoceramide B (C24) [Golgi] → 1.31453 inositol phosphomannosylinositol phosphoceramide backbone [Golgi] + 0.284483 C18:0 chain [cytoplasm] + 0.368644 C24:0 chain [cytoplasm] | several | - | - | -
r_1484: inositol phosphomannosylinositol phosphoceramide B (C26) [Golgi] SLIME rxn | inositol phosphomannosylinositol phosphoceramide B (C26) [Golgi] → 1.34258 inositol phosphomannosylinositol phosphoceramide backbone [Golgi] + 0.284483 C18:0 chain [cytoplasm] + 0.396698 C26:0 chain [cytoplasm] | several | - | - | -
r_1485: inositol phosphomannosylinositol phosphoceramide C (C24) [Golgi] SLIME rxn | inositol phosphomannosylinositol phosphoceramide C (C24) [Golgi] → 1.33053 inositol phosphomannosylinositol phosphoceramide backbone [Golgi] + 0.284483 C18:0 chain [cytoplasm] + 0.368644 C24:0 chain [cytoplasm] | several | - | - | -
r_1486: inositol phosphomannosylinositol phosphoceramide C (C26) [Golgi] SLIME rxn | inositol phosphomannosylinositol phosphoceramide C (C26) [Golgi] → 1.35858 inositol phosphomannosylinositol phosphoceramide backbone [Golgi] + 0.284483 C18:0 chain [cytoplasm] + 0.396698 C26:0 chain [cytoplasm] | several | - | - | -
r_1487: inositol phosphomannosylinositol phosphoceramide D (C24) [Golgi] SLIME rxn | inositol phosphomannosylinositol phosphoceramide D (C24) [Golgi] → 1.34653 inositol phosphomannosylinositol phosphoceramide backbone [Golgi] + 0.284483 C18:0 chain [cytoplasm] + 0.368644 C24:0 chain [cytoplasm] | several | - | - | -
r_1488: inositol phosphomannosylinositol phosphoceramide D (C26) [Golgi] SLIME rxn | inositol phosphomannosylinositol phosphoceramide D (C26) [Golgi] → 1.37458 inositol phosphomannosylinositol phosphoceramide backbone [Golgi] + 0.284483 C18:0 chain [cytoplasm] + 0.396698 C26:0 chain [cytoplasm] | several | - | - | -
r_1509: mannosylinositol phosphorylceramide B' (C24) [Golgi] SLIME rxn | mannosylinositol phosphorylceramide B' (C24) [Golgi] → 1.07241 mannosylinositol phosphorylceramide backbone [Golgi] + 0.284483 C18:0 chain [cytoplasm] + 0.368644 C24:0 chain [cytoplasm] | several | - | - | -
r_1510: mannosylinositol phosphorylceramide B' (C26) [Golgi] SLIME rxn | mannosylinositol phosphorylceramide B' (C26) [Golgi] → 1.10046 mannosylinositol phosphorylceramide backbone [Golgi] + 0.284483 C18:0 chain [cytoplasm] + 0.396698 C26:0 chain [cytoplasm] | several | - | - | -
r_1511: mannosylinositol phosphorylceramide C (C24) [Golgi] SLIME rxn | mannosylinositol phosphorylceramide C (C24) [Golgi] → 1.08841 mannosylinositol phosphorylceramide backbone [Golgi] + 0.284483 C18:0 chain [cytoplasm] + 0.368644 C24:0 chain [cytoplasm] | several | - | - | -
r_1512: mannosylinositol phosphorylceramide C (C26) [Golgi] SLIME rxn | mannosylinositol phosphorylceramide C (C26) [Golgi] → 1.11646 mannosylinositol phosphorylceramide backbone [Golgi] + 0.284483 C18:0 chain [cytoplasm] + 0.396698 C26:0 chain [cytoplasm] | several | - | - | -
r_1513: mannosylinositol phosphorylceramide A (C24) [Golgi] SLIME rxn | mannosylinositol phosphorylceramide A (C24) [Golgi] → 1.05641 mannosylinositol phosphorylceramide backbone [Golgi] + 0.284483 C18:0 chain [cytoplasm] + 0.368644 C24:0 chain [cytoplasm] | several | - | - | -
r_1514: mannosylinositol phosphorylceramide A (C26) [Golgi] SLIME rxn | mannosylinositol phosphorylceramide A (C26) [Golgi] → 1.08446 mannosylinositol phosphorylceramide backbone [Golgi] + 0.284483 C18:0 chain [cytoplasm] + 0.396698 C26:0 chain [cytoplasm] | several | - | - | -
r_1515: mannosylinositol phosphorylceramide B (C24) [Golgi] SLIME rxn | mannosylinositol phosphorylceramide B (C24) [Golgi] → 1.07241 mannosylinositol phosphorylceramide backbone [Golgi] + 0.284483 C18:0 chain [cytoplasm] + 0.368644 C24:0 chain [cytoplasm] | several | - | - | -
r_1516: mannosylinositol phosphorylceramide B (C26) [Golgi] SLIME rxn | mannosylinositol phosphorylceramide B (C26) [Golgi] → 1.10046 mannosylinositol phosphorylceramide backbone [Golgi] + 0.284483 C18:0 chain [cytoplasm] + 0.396698 C26:0 chain [cytoplasm] | several | - | - | -
r_1517: mannosylinositol phosphorylceramide D (C24) [Golgi] SLIME rxn | mannosylinositol phosphorylceramide D (C24) [Golgi] → 1.1044 mannosylinositol phosphorylceramide backbone [Golgi] + 0.284483 C18:0 chain [cytoplasm] + 0.368644 C24:0 chain [cytoplasm] | several | - | - | -
r_1518: mannosylinositol phosphorylceramide D (C26) [Golgi] SLIME rxn | mannosylinositol phosphorylceramide D (C26) [Golgi] → 1.13246 mannosylinositol phosphorylceramide backbone [Golgi] + 0.284483 C18:0 chain [cytoplasm] + 0.396698 C26:0 chain [cytoplasm] | several | - | - | -
r_3963: 1-phosphatidyl-1D-myo-inositol (1-16:0, 2-16:1) [cytoplasm] SLIME rxn | 1-phosphatidyl-1D-myo-inositol (1-16:0, 2-16:1) → 0.809028 1-phosphatidyl-1D-myo-inositol backbone + 0.256429 C16:0 chain + 0.254413 C16:1 chain | cytoplasm | - | - | -
r_4063: lipid backbone pseudoreaction | 0.0069103 1-phosphatidyl-1D-myo-inositol backbone + 0.0265829 ergosterol + 0.0068058 ergosterol ester backbone + 0.0014801 fatty acid backbone + 0.0059508 phosphatidyl-L-serine backbone + 0.025783 phosphatidylcholine backbone + 0.0069293 phosphatidylethanolamine backbone + 0.0068571 triglyceride backbone → lipid backbone | cytoplasm | - | - | -
r_3964: 1-phosphatidyl-1D-myo-inositol (1-16:1, 2-16:1) [cytoplasm] SLIME rxn | 1-phosphatidyl-1D-myo-inositol (1-16:1, 2-16:1) → 0.807012 1-phosphatidyl-1D-myo-inositol backbone + 0.508826 C16:1 chain | cytoplasm | - | - | -
r_3965: 1-phosphatidyl-1D-myo-inositol (1-18:0, 2-16:1) [cytoplasm] SLIME rxn | 1-phosphatidyl-1D-myo-inositol (1-18:0, 2-16:1) → 0.837082 1-phosphatidyl-1D-myo-inositol backbone + 0.254413 C16:1 chain + 0.284483 C18:0 chain | cytoplasm | - | - | -
r_3966: 1-phosphatidyl-1D-myo-inositol (1-18:1, 2-16:1) [cytoplasm] SLIME rxn | 1-phosphatidyl-1D-myo-inositol (1-18:1, 2-16:1) → 0.835066 1-phosphatidyl-1D-myo-inositol backbone + 0.254413 C16:1 chain + 0.282467 C18:1 chain | cytoplasm | - | - | -
r_3967: 1-phosphatidyl-1D-myo-inositol (1-16:0, 2-18:1) [cytoplasm] SLIME rxn | 1-phosphatidyl-1D-myo-inositol (1-16:0, 2-18:1) → 0.837082 1-phosphatidyl-1D-myo-inositol backbone + 0.256429 C16:0 chain + 0.282467 C18:1 chain | cytoplasm | - | - | -
r_3968: 1-phosphatidyl-1D-myo-inositol (1-16:1, 2-18:1) [cytoplasm] SLIME rxn | 1-phosphatidyl-1D-myo-inositol (1-16:1, 2-18:1) → 0.835066 1-phosphatidyl-1D-myo-inositol backbone + 0.254413 C16:1 chain + 0.282467 C18:1 chain | cytoplasm | - | - | -
r_3969: 1-phosphatidyl-1D-myo-inositol (1-18:0, 2-18:1) [cytoplasm] SLIME rxn | 1-phosphatidyl-1D-myo-inositol (1-18:0, 2-18:1) → 0.865136 1-phosphatidyl-1D-myo-inositol backbone + 0.284483 C18:0 chain + 0.282467 C18:1 chain | cytoplasm | - | - | -
r_3970: 1-phosphatidyl-1D-myo-inositol (1-18:1, 2-18:1) [cytoplasm] SLIME rxn | 1-phosphatidyl-1D-myo-inositol (1-18:1, 2-18:1) → 0.86312 1-phosphatidyl-1D-myo-inositol backbone + 0.564934 C18:1 chain | cytoplasm | - | - | -
r_3971: ergosteryl palmitoleate [endoplasmic reticulum membrane] SLIME rxn | ergosteryl palmitoleate [endoplasmic reticulum membrane] → 0.633054 ergosterol ester backbone [endoplasmic reticulum membrane] + 0.254413 C16:1 chain [cytoplasm] | several | - | - | -
r_3972: ergosteryl oleate [endoplasmic reticulum membrane] SLIME rxn | ergosteryl oleate [endoplasmic reticulum membrane] → 0.661108 ergosterol ester backbone [endoplasmic reticulum membrane] + 0.282467 C18:1 chain [cytoplasm] | several | - | - | -
r_3975: palmitate [cytoplasm] SLIME rxn | palmitate → 0.255421 fatty acid backbone + 0.256429 C16:0 chain | cytoplasm | - | - | -
r_3976: palmitoleate [cytoplasm] SLIME rxn | palmitoleate → 0.253405 fatty acid backbone + 0.254413 C16:1 chain | cytoplasm | - | - | -
r_3977: stearate [cytoplasm] SLIME rxn | stearate → 0.283475 fatty acid backbone + 0.284483 C18:0 chain | cytoplasm | - | - | -
r_3978: oleate [cytoplasm] SLIME rxn | oleate → 0.281459 fatty acid backbone + 0.282467 C18:1 chain | cytoplasm | - | - | -
r_3979: phosphatidyl-L-serine (1-16:0, 2-16:1) [endoplasmic reticulum membrane] SLIME rxn | phosphatidyl-L-serine (1-16:0, 2-16:1) [endoplasmic reticulum membrane] → 0.733964 phosphatidyl-L-serine backbone [endoplasmic reticulum membrane] + 0.256429 C16:0 chain [cytoplasm] + 0.254413 C16:1 chain [cytoplasm] | several | - | - | -
r_3980: phosphatidyl-L-serine (1-16:1, 2-16:1) [endoplasmic reticulum membrane] SLIME rxn | phosphatidyl-L-serine (1-16:1, 2-16:1) [endoplasmic reticulum membrane] → 0.731948 phosphatidyl-L-serine backbone [endoplasmic reticulum membrane] + 0.508826 C16:1 chain [cytoplasm] | several | - | - | -
r_3981: phosphatidyl-L-serine (1-18:0, 2-16:1) [endoplasmic reticulum membrane] SLIME rxn | phosphatidyl-L-serine (1-18:0, 2-16:1) [endoplasmic reticulum membrane] → 0.762018 phosphatidyl-L-serine backbone [endoplasmic reticulum membrane] + 0.254413 C16:1 chain [cytoplasm] + 0.284483 C18:0 chain [cytoplasm] | several | - | - | -
r_3982: phosphatidyl-L-serine (1-18:1, 2-16:1) [endoplasmic reticulum membrane] SLIME rxn | phosphatidyl-L-serine (1-18:1, 2-16:1) [endoplasmic reticulum membrane] → 0.760002 phosphatidyl-L-serine backbone [endoplasmic reticulum membrane] + 0.254413 C16:1 chain [cytoplasm] + 0.282467 C18:1 chain [cytoplasm] | several | - | - | -
r_3983: phosphatidyl-L-serine (1-16:0, 2-18:1) [endoplasmic reticulum membrane] SLIME rxn | phosphatidyl-L-serine (1-16:0, 2-18:1) [endoplasmic reticulum membrane] → 0.762018 phosphatidyl-L-serine backbone [endoplasmic reticulum membrane] + 0.256429 C16:0 chain [cytoplasm] + 0.282467 C18:1 chain [cytoplasm] | several | - | - | -
r_3984: phosphatidyl-L-serine (1-16:1, 2-18:1) [endoplasmic reticulum membrane] SLIME rxn | phosphatidyl-L-serine (1-16:1, 2-18:1) [endoplasmic reticulum membrane] → 0.760002 phosphatidyl-L-serine backbone [endoplasmic reticulum membrane] + 0.254413 C16:1 chain [cytoplasm] + 0.282467 C18:1 chain [cytoplasm] | several | - | - | -
r_3985: phosphatidyl-L-serine (1-18:0, 2-18:1) [endoplasmic reticulum membrane] SLIME rxn | phosphatidyl-L-serine (1-18:0, 2-18:1) [endoplasmic reticulum membrane] → 0.790072 phosphatidyl-L-serine backbone [endoplasmic reticulum membrane] + 0.284483 C18:0 chain [cytoplasm] + 0.282467 C18:1 chain [cytoplasm] | several | - | - | -
r_3986: phosphatidyl-L-serine (1-18:1, 2-18:1) [endoplasmic reticulum membrane] SLIME rxn | phosphatidyl-L-serine (1-18:1, 2-18:1) [endoplasmic reticulum membrane] → 0.788056 phosphatidyl-L-serine backbone [endoplasmic reticulum membrane] + 0.564934 C18:1 chain [cytoplasm] | several | - | - | -
r_3988: phosphatidylcholine (1-16:0, 2-16:1) [endoplasmic reticulum membrane] SLIME rxn | phosphatidylcholine (1-16:0, 2-16:1) [endoplasmic reticulum membrane] → 0.732035 phosphatidylcholine backbone [endoplasmic reticulum membrane] + 0.256429 C16:0 chain [cytoplasm] + 0.254413 C16:1 chain [cytoplasm] | several | - | - | -
r_3989: phosphatidylcholine (1-16:1, 2-16:1) [endoplasmic reticulum membrane] SLIME rxn | phosphatidylcholine (1-16:1, 2-16:1) [endoplasmic reticulum membrane] → 0.730019 phosphatidylcholine backbone [endoplasmic reticulum membrane] + 0.508826 C16:1 chain [cytoplasm] | several | - | - | -
r_3990: phosphatidylcholine (1-18:0, 2-16:1) [endoplasmic reticulum membrane] SLIME rxn | phosphatidylcholine (1-18:0, 2-16:1) [endoplasmic reticulum membrane] → 0.744089 phosphatidylcholine backbone [endoplasmic reticulum membrane] + 0.254413 C16:1 chain [cytoplasm] + 0.284483 C18:0 chain [cytoplasm] | several | - | - | -
r_3991: phosphatidylcholine (1-18:1, 2-16:1) [endoplasmic reticulum membrane] SLIME rxn | phosphatidylcholine (1-18:1, 2-16:1) [endoplasmic reticulum membrane] → 0.742074 phosphatidylcholine backbone [endoplasmic reticulum membrane] + 0.254413 C16:1 chain [cytoplasm] + 0.282467 C18:1 chain [cytoplasm] | several | - | - | -
r_3992: phosphatidylcholine (1-16:0, 2-18:1) [endoplasmic reticulum membrane] SLIME rxn | phosphatidylcholine (1-16:0, 2-18:1) [endoplasmic reticulum membrane] → 0.760089 phosphatidylcholine backbone [endoplasmic reticulum membrane] + 0.256429 C16:0 chain [cytoplasm] + 0.282467 C18:1 chain [cytoplasm] | several | - | - | -
r_3993: phosphatidylcholine (1-16:1, 2-18:1) [endoplasmic reticulum membrane] SLIME rxn | phosphatidylcholine (1-16:1, 2-18:1) [endoplasmic reticulum membrane] → 0.758073 phosphatidylcholine backbone [endoplasmic reticulum membrane] + 0.254413 C16:1 chain [cytoplasm] + 0.282467 C18:1 chain [cytoplasm] | several | - | - | -
r_3994: phosphatidylcholine (1-18:0, 2-18:1) [endoplasmic reticulum membrane] SLIME rxn | phosphatidylcholine (1-18:0, 2-18:1) [endoplasmic reticulum membrane] → 0.772143 phosphatidylcholine backbone [endoplasmic reticulum membrane] + 0.284483 C18:0 chain [cytoplasm] + 0.282467 C18:1 chain [cytoplasm] | several | - | - | -
r_3995: phosphatidylcholine (1-18:1, 2-18:1) [endoplasmic reticulum membrane] SLIME rxn | phosphatidylcholine (1-18:1, 2-18:1) [endoplasmic reticulum membrane] → 0.770127 phosphatidylcholine backbone [endoplasmic reticulum membrane] + 0.564934 C18:1 chain [cytoplasm] | several | - | - | -
r_3997: phosphatidylethanolamine (1-16:0, 2-16:1) [endoplasmic reticulum membrane] SLIME rxn | phosphatidylethanolamine (1-16:0, 2-16:1) [endoplasmic reticulum membrane] → 0.689954 phosphatidylethanolamine backbone [endoplasmic reticulum membrane] + 0.256429 C16:0 chain [cytoplasm] + 0.254413 C16:1 chain [cytoplasm] | several | - | - | -
r_3998: phosphatidylethanolamine (1-16:1, 2-16:1) [endoplasmic reticulum membrane] SLIME rxn | phosphatidylethanolamine (1-16:1, 2-16:1) [endoplasmic reticulum membrane] → 0.687939 phosphatidylethanolamine backbone [endoplasmic reticulum membrane] + 0.508826 C16:1 chain [cytoplasm] | several | - | - | -
r_3999: phosphatidylethanolamine (1-18:0, 2-16:1) [endoplasmic reticulum membrane] SLIME rxn | phosphatidylethanolamine (1-18:0, 2-16:1) [endoplasmic reticulum membrane] → 0.718008 phosphatidylethanolamine backbone [endoplasmic reticulum membrane] + 0.254413 C16:1 chain [cytoplasm] + 0.284483 C18:0 chain [cytoplasm] | several | - | - | -
r_4000: phosphatidylethanolamine (1-18:1, 2-16:1) [endoplasmic reticulum membrane] SLIME rxn | phosphatidylethanolamine (1-18:1, 2-16:1) [endoplasmic reticulum membrane] → 0.715992 phosphatidylethanolamine backbone [endoplasmic reticulum membrane] + 0.254413 C16:1 chain [cytoplasm] + 0.282467 C18:1 chain [cytoplasm] | several | - | - | -
r_4001: phosphatidylethanolamine (1-16:0, 2-18:1) [endoplasmic reticulum membrane] SLIME rxn | phosphatidylethanolamine (1-16:0, 2-18:1) [endoplasmic reticulum membrane] → 0.718008 phosphatidylethanolamine backbone [endoplasmic reticulum membrane] + 0.256429 C16:0 chain [cytoplasm] + 0.282467 C18:1 chain [cytoplasm] | several | - | - | -
r_4002: phosphatidylethanolamine (1-16:1, 2-18:1) [endoplasmic reticulum membrane] SLIME rxn | phosphatidylethanolamine (1-16:1, 2-18:1) [endoplasmic reticulum membrane] → 0.715992 phosphatidylethanolamine backbone [endoplasmic reticulum membrane] + 0.254413 C16:1 chain [cytoplasm] + 0.282467 C18:1 chain [cytoplasm] | several | - | - | -
r_4003: phosphatidylethanolamine (1-18:0, 2-18:1) [endoplasmic reticulum membrane] SLIME rxn | phosphatidylethanolamine (1-18:0, 2-18:1) [endoplasmic reticulum membrane] → 0.746062 phosphatidylethanolamine backbone [endoplasmic reticulum membrane] + 0.284483 C18:0 chain [cytoplasm] + 0.282467 C18:1 chain [cytoplasm] | several | - | - | -
r_4004: phosphatidylethanolamine (1-18:1, 2-18:1) [endoplasmic reticulum membrane] SLIME rxn | phosphatidylethanolamine (1-18:1, 2-18:1) [endoplasmic reticulum membrane] → 0.744046 phosphatidylethanolamine backbone [endoplasmic reticulum membrane] + 0.564934 C18:1 chain [cytoplasm] | several | - | - | -
r_4006: triglyceride (1-16:0, 2-16:1, 3-16:0) [endoplasmic reticulum membrane] SLIME rxn | triglyceride (1-16:0, 2-16:1, 3-16:0) [endoplasmic reticulum membrane] → 0.80532 triglyceride backbone [endoplasmic reticulum membrane] + 0.512858 C16:0 chain [cytoplasm] + 0.254413 C16:1 chain [cytoplasm] | several | - | - | -
r_4007: triglyceride (1-16:0, 2-18:1, 3-16:0) [endoplasmic reticulum membrane] SLIME rxn | triglyceride (1-16:0, 2-18:1, 3-16:0) [endoplasmic reticulum membrane] → 0.833373 triglyceride backbone [endoplasmic reticulum membrane] + 0.512858 C16:0 chain [cytoplasm] + 0.282467 C18:1 chain [cytoplasm] | several | - | - | -
r_4008: triglyceride (1-16:1, 2-16:1, 3-16:0) [endoplasmic reticulum membrane] SLIME rxn | triglyceride (1-16:1, 2-16:1, 3-16:0) [endoplasmic reticulum membrane] → 0.803304 triglyceride backbone [endoplasmic reticulum membrane] + 0.256429 C16:0 chain [cytoplasm] + 0.508826 C16:1 chain [cytoplasm] | several | - | - | -
r_4009: triglyceride (1-16:1, 2-18:1, 3-16:0) [endoplasmic reticulum membrane] SLIME rxn | triglyceride (1-16:1, 2-18:1, 3-16:0) [endoplasmic reticulum membrane] → 0.831358 triglyceride backbone [endoplasmic reticulum membrane] + 0.256429 C16:0 chain [cytoplasm] + 0.254413 C16:1 chain [cytoplasm] + 0.282467 C18:1 chain [cytoplasm] | several | - | - | -
r_4010: triglyceride (1-18:0, 2-16:1, 3-16:0) [endoplasmic reticulum membrane] SLIME rxn | triglyceride (1-18:0, 2-16:1, 3-16:0) [endoplasmic reticulum membrane] → 0.833373 triglyceride backbone [endoplasmic reticulum membrane] + 0.256429 C16:0 chain [cytoplasm] + 0.254413 C16:1 chain [cytoplasm] + 0.284483 C18:0 chain [cytoplasm] | several | - | - | -
r_4011: triglyceride (1-18:0, 2-18:1, 3-16:0) [endoplasmic reticulum membrane] SLIME rxn | triglyceride (1-18:0, 2-18:1, 3-16:0) [endoplasmic reticulum membrane] → 0.861427 triglyceride backbone [endoplasmic reticulum membrane] + 0.256429 C16:0 chain [cytoplasm] + 0.284483 C18:0 chain [cytoplasm] + 0.282467 C18:1 chain [cytoplasm] | several | - | - | -
r_4012: triglyceride (1-18:1, 2-16:1, 3-16:0) [endoplasmic reticulum membrane] SLIME rxn | triglyceride (1-18:1, 2-16:1, 3-16:0) [endoplasmic reticulum membrane] → 0.831358 triglyceride backbone [endoplasmic reticulum membrane] + 0.256429 C16:0 chain [cytoplasm] + 0.254413 C16:1 chain [cytoplasm] + 0.282467 C18:1 chain [cytoplasm] | several | - | - | -
r_4013: triglyceride (1-18:1, 2-18:1, 3-16:0) [endoplasmic reticulum membrane] SLIME rxn | triglyceride (1-18:1, 2-18:1, 3-16:0) [endoplasmic reticulum membrane] → 0.859411 triglyceride backbone [endoplasmic reticulum membrane] + 0.256429 C16:0 chain [cytoplasm] + 0.564934 C18:1 chain [cytoplasm] | several | - | - | -
r_4014: triglyceride (1-16:0, 2-16:1, 3-16:1) [endoplasmic reticulum membrane] SLIME rxn | triglyceride (1-16:0, 2-16:1, 3-16:1) [endoplasmic reticulum membrane] → 0.803304 triglyceride backbone [endoplasmic reticulum membrane] + 0.256429 C16:0 chain [cytoplasm] + 0.508826 C16:1 chain [cytoplasm] | several | - | - | -
r_4015: triglyceride (1-16:0, 2-18:1, 3-16:1) [endoplasmic reticulum membrane] SLIME rxn | triglyceride (1-16:0, 2-18:1, 3-16:1) [endoplasmic reticulum membrane] → 0.831358 triglyceride backbone [endoplasmic reticulum membrane] + 0.256429 C16:0 chain [cytoplasm] + 0.254413 C16:1 chain [cytoplasm] + 0.282467 C18:1 chain [cytoplasm] | several | - | - | -
r_4016: triglyceride (1-16:1, 2-16:1, 3-16:1) [endoplasmic reticulum membrane] SLIME rxn | triglyceride (1-16:1, 2-16:1, 3-16:1) [endoplasmic reticulum membrane] → 0.801288 triglyceride backbone [endoplasmic reticulum membrane] + 0.763239 C16:1 chain [cytoplasm] | several | - | - | -
r_4017: triglyceride (1-16:1, 2-18:1, 3-16:1) [endoplasmic reticulum membrane] SLIME rxn | triglyceride (1-16:1, 2-18:1, 3-16:1) [endoplasmic reticulum membrane] → 0.829342 triglyceride backbone [endoplasmic reticulum membrane] + 0.508826 C16:1 chain [cytoplasm] + 0.282467 C18:1 chain [cytoplasm] | several | - | - | -
r_4018: triglyceride (1-18:0, 2-16:1, 3-16:1) [endoplasmic reticulum membrane] SLIME rxn | triglyceride (1-18:0, 2-16:1, 3-16:1) [endoplasmic reticulum membrane] → 0.831358 triglyceride backbone [endoplasmic reticulum membrane] + 0.508826 C16:1 chain [cytoplasm] + 0.284483 C18:0 chain [cytoplasm] | several | - | - | -
r_4019: triglyceride (1-18:0, 2-18:1, 3-16:1) [endoplasmic reticulum membrane] SLIME rxn | triglyceride (1-18:0, 2-18:1, 3-16:1) [endoplasmic reticulum membrane] → 0.859411 triglyceride backbone [endoplasmic reticulum membrane] + 0.254413 C16:1 chain [cytoplasm] + 0.284483 C18:0 chain [cytoplasm] + 0.282467 C18:1 chain [cytoplasm] | several | - | - | -
r_4020: triglyceride (1-18:1, 2-16:1, 3-16:1) [endoplasmic reticulum membrane] SLIME rxn | triglyceride (1-18:1, 2-16:1, 3-16:1) [endoplasmic reticulum membrane] → 0.829342 triglyceride backbone [endoplasmic reticulum membrane] + 0.508826 C16:1 chain [cytoplasm] + 0.282467 C18:1 chain [cytoplasm] | several | - | - | -
r_4021: triglyceride (1-18:1, 2-18:1, 3-16:1) [endoplasmic reticulum membrane] SLIME rxn | triglyceride (1-18:1, 2-18:1, 3-16:1) [endoplasmic reticulum membrane] → 0.857395 triglyceride backbone [endoplasmic reticulum membrane] + 0.254413 C16:1 chain [cytoplasm] + 0.564934 C18:1 chain [cytoplasm] | several | - | - | -
r_4022: triglyceride (1-16:0, 2-16:1, 3-18:0) [endoplasmic reticulum membrane] SLIME rxn | triglyceride (1-16:0, 2-16:1, 3-18:0) [endoplasmic reticulum membrane] → 0.833373 triglyceride backbone [endoplasmic reticulum membrane] + 0.256429 C16:0 chain [cytoplasm] + 0.254413 C16:1 chain [cytoplasm] + 0.284483 C18:0 chain [cytoplasm] | several | - | - | -
r_4023: triglyceride (1-16:0, 2-18:1, 3-18:0) [endoplasmic reticulum membrane] SLIME rxn | triglyceride (1-16:0, 2-18:1, 3-18:0) [endoplasmic reticulum membrane] → 0.861427 triglyceride backbone [endoplasmic reticulum membrane] + 0.256429 C16:0 chain [cytoplasm] + 0.284483 C18:0 chain [cytoplasm] + 0.282467 C18:1 chain [cytoplasm] | several | - | - | -
r_4024: triglyceride (1-16:1, 2-16:1, 3-18:0) [endoplasmic reticulum membrane] SLIME rxn | triglyceride (1-16:1, 2-16:1, 3-18:0) [endoplasmic reticulum membrane] → 0.831358 triglyceride backbone [endoplasmic reticulum membrane] + 0.508826 C16:1 chain [cytoplasm] + 0.284483 C18:0 chain [cytoplasm] | several | - | - | -
r_4025: triglyceride (1-16:1, 2-18:1, 3-18:0) [endoplasmic reticulum membrane] SLIME rxn | triglyceride (1-16:1, 2-18:1, 3-18:0) [endoplasmic reticulum membrane] → 0.859411 triglyceride backbone [endoplasmic reticulum membrane] + 0.254413 C16:1 chain [cytoplasm] + 0.284483 C18:0 chain [cytoplasm] + 0.282467 C18:1 chain [cytoplasm] | several | - | - | -
r_4026: triglyceride (1-18:0, 2-16:1, 3-18:0) [endoplasmic reticulum membrane] SLIME rxn | triglyceride (1-18:0, 2-16:1, 3-18:0) [endoplasmic reticulum membrane] → 0.861427 triglyceride backbone [endoplasmic reticulum membrane] + 0.254413 C16:1 chain [cytoplasm] + 0.568965 C18:0 chain [cytoplasm] | several | - | - | -
r_4027: triglyceride (1-18:0, 2-18:1, 3-18:0) [endoplasmic reticulum membrane] SLIME rxn | triglyceride (1-18:0, 2-18:1, 3-18:0) [endoplasmic reticulum membrane] → 0.889481 triglyceride backbone [endoplasmic reticulum membrane] + 0.568965 C18:0 chain [cytoplasm] + 0.282467 C18:1 chain [cytoplasm] | several | - | - | -
r_4028: triglyceride (1-18:1, 2-16:1, 3-18:0) [endoplasmic reticulum membrane] SLIME rxn | triglyceride (1-18:1, 2-16:1, 3-18:0) [endoplasmic reticulum membrane] → 0.859411 triglyceride backbone [endoplasmic reticulum membrane] + 0.254413 C16:1 chain [cytoplasm] + 0.284483 C18:0 chain [cytoplasm] + 0.282467 C18:1 chain [cytoplasm] | several | - | - | -
r_4029: triglyceride (1-18:1, 2-18:1, 3-18:0) [endoplasmic reticulum membrane] SLIME rxn | triglyceride (1-18:1, 2-18:1, 3-18:0) [endoplasmic reticulum membrane] → 0.887465 triglyceride backbone [endoplasmic reticulum membrane] + 0.284483 C18:0 chain [cytoplasm] + 0.564934 C18:1 chain [cytoplasm] | several | - | - | -
r_4030: triglyceride (1-16:0, 2-16:1, 3-18:1) [endoplasmic reticulum membrane] SLIME rxn | triglyceride (1-16:0, 2-16:1, 3-18:1) [endoplasmic reticulum membrane] → 0.831358 triglyceride backbone [endoplasmic reticulum membrane] + 0.256429 C16:0 chain [cytoplasm] + 0.254413 C16:1 chain [cytoplasm] + 0.282467 C18:1 chain [cytoplasm] | several | - | - | -
r_4031: triglyceride (1-16:0, 2-18:1, 3-18:1) [endoplasmic reticulum membrane] SLIME rxn | triglyceride (1-16:0, 2-18:1, 3-18:1) [endoplasmic reticulum membrane] → 0.859411 triglyceride backbone [endoplasmic reticulum membrane] + 0.256429 C16:0 chain [cytoplasm] + 0.564934 C18:1 chain [cytoplasm] | several | - | - | -